A KEGG organism pathway
Organism: Sinorhizobium prairiense (Prokaryotes > Bacteria > Alphaproteobacteria > Sinorhizobium)
The steps and any description are KEGG's general ones. This genome's genes are matched to them by orthology.
Only part of this genome's gene assignments is listed here.

## Reaction sequence 1
Step 1: 3-Methyl-2-oxobutanoic acid + Acetyl-CoA => alpha-Isopropylmalate. alpha-Isopropylmalate + CoA <=> Acetyl-CoA + 3-Methyl-2-oxobutanoic acid + H2O (R01213, EC 2.3.3.13). Catalysed by 2-isopropylmalate synthase: leuA (N0Q91_05530).
Step 2: alpha-Isopropylmalate => (2R,3S)-3-Isopropylmalate. alpha-Isopropylmalate <=> 2-Isopropylmaleate + H2O (R03968, EC 4.2.1.33). Catalysed by 3-isopropylmalate/(R)-2-methylmalate dehydratase small subunit: leuD (N0Q91_18780). Then: (2R,3S)-3-Isopropylmalate <=> 2-Isopropylmaleate + H2O (R04001, EC 4.2.1.33). Catalysed by 3-isopropylmalate/(R)-2-methylmalate dehydratase small subunit: leuD.
Step 3: (2R,3S)-3-Isopropylmalate => 4-Methyl-2-oxopentanoate. (2R,3S)-3-Isopropylmalate + NAD+ <=> (2S)-2-Isopropyl-3-oxosuccinate + NADH + H+ (R04426, EC 1.1.1.85). Catalysed by 3-isopropylmalate dehydrogenase: leuB (N0Q91_18060). Then: 4-Methyl-2-oxopentanoate + CO2 <=> (2S)-2-Isopropyl-3-oxosuccinate (R01652). Non-enzymatic.

## Further reactions
Pyruvate => (S)-2-Acetolactate. (S)-2-Acetolactate + CO2 <=> 2 Pyruvate (R00226, EC 2.2.1.6). Catalysed by acetolactate synthase I/III small subunit: ilvN (N0Q91_06950).
(S)-2-Acetolactate <=> 3-Hydroxy-3-methyl-2-oxobutanoic acid (R05071, EC 1.1.1.86). Catalysed by ketol-acid reductoisomerase: ilvC (N0Q91_07170).
3-Hydroxy-3-methyl-2-oxobutanoic acid => (R)-2,3-Dihydroxy-3-methylbutanoate. (R)-2,3-Dihydroxy-3-methylbutanoate + NADP+ <=> 3-Hydroxy-3-methyl-2-oxobutanoic acid + NADPH + H+ (R04440, EC 1.1.1.86). Catalysed by ketol-acid reductoisomerase: ilvC.
2-Oxobutanoate => (S)-2-Aceto-2-hydroxybutanoate. Pyruvate + 2-Oxobutanoate <=> (S)-2-Aceto-2-hydroxybutanoate + CO2 (R08648, EC 2.2.1.6). Catalysed by acetolactate synthase I/III small subunit: ilvN.
(S)-2-Aceto-2-hydroxybutanoate <=> (R)-3-Hydroxy-3-methyl-2-oxopentanoate (R05069, EC 1.1.1.86). Catalysed by ketol-acid reductoisomerase: ilvC.
(R)-3-Hydroxy-3-methyl-2-oxopentanoate => (R)-2,3-Dihydroxy-3-methylpentanoate. (R)-2,3-Dihydroxy-3-methylpentanoate + NADP+ <=> (R)-3-Hydroxy-3-methyl-2-oxopentanoate + NADPH + H+ (R05068, EC 1.1.1.86). Catalysed by ketol-acid reductoisomerase: ilvC.
N-Acetyl-L-glutamate => N-Acetyl-L-glutamate 5-phosphate. ATP + N-Acetyl-L-glutamate <=> ADP + N-Acetyl-L-glutamate 5-phosphate (R02649, EC 2.7.2.8). Catalysed by acetylglutamate kinase: argB (N0Q91_15740).
N-Acetyl-L-glutamate 5-phosphate => N-Acetyl-L-glutamate 5-semialdehyde. N-Acetyl-L-glutamate 5-semialdehyde + Orthophosphate + NADP+ <=> N-Acetyl-L-glutamate 5-phosphate + NADPH + H+ (R03443, EC 1.2.1.38). Catalysed by N-acetyl-gamma-glutamyl-phosphate reductase: argC (N0Q91_11750).
(R)-2-Methylmalate => 2-Methylmaleate. (R)-2-Methylmalate <=> 2-Methylmaleate + H2O (R03896, EC 4.2.1.35). Catalysed by 3-isopropylmalate/(R)-2-methylmalate dehydratase small subunit: leuD.
2-Methylmaleate => D-erythro-3-Methylmalate. 2-Methylmaleate + H2O <=> D-erythro-3-Methylmalate (R03898, EC 4.2.1.35). Catalysed by 3-isopropylmalate/(R)-2-methylmalate dehydratase small subunit: leuD.
D-erythro-3-Methylmalate => 2-Oxobutanoate. 2-Oxobutanoate + CO2 + NADH + H+ <=> D-erythro-3-Methylmalate + NAD+ (R00994, EC 1.1.1.85). Catalysed by 3-isopropylmalate dehydrogenase: leuB.
Oxaloacetate + Acetyl-CoA => Citrate. Citrate + CoA <=> Acetyl-CoA + H2O + Oxaloacetate (R00351, EC 2.3.3.1). Catalysed by citrate synthase: gltA (N0Q91_10195).
L-Aspartate => 4-Phospho-L-aspartate. ATP + L-Aspartate <=> ADP + 4-Phospho-L-aspartate (R00480, EC 2.7.2.4). Catalysed by aspartate kinase: N0Q91_04595.
Links 2-Oxoglutarate + L-Phenylalanine and L-Glutamate + Phenylpyruvate. L-Phenylalanine + 2-Oxoglutarate <=> Phenylpyruvate + L-Glutamate (R00694, EC 2.6.1.1). Catalysed by aspartate aminotransferase: N0Q91_05785, N0Q91_18150.
Links 2-Oxoglutarate + L-Tyrosine and L-Glutamate + 3-(4-Hydroxyphenyl)pyruvate. L-Tyrosine + 2-Oxoglutarate <=> 3-(4-Hydroxyphenyl)pyruvate + L-Glutamate (R00734, EC 2.6.1.1). Catalysed by aspartate aminotransferase: N0Q91_05785, N0Q91_18150.
2-Oxoglutarate => Succinyl-CoA. 2-Oxoglutarate + CoA + NAD+ <=> Succinyl-CoA + CO2 + NADH + H+ (R08549, EC 1.2.1.105). Catalysed by dihydrolipoyl dehydrogenase: lpdA (N0Q91_02925), lpdA (N0Q91_10510), lpdA (N0Q91_19215); 2-oxoglutarate dehydrogenase E2 component (dihydrolipoamide succinyltransferase): odhB (N0Q91_19195).
2-Oxoadipate => Glutaryl-CoA. 2-Oxoadipate + CoA + NAD+ <=> Glutaryl-CoA + CO2 + NADH + H+ (R01933, EC 1.2.1.-). Catalysed by dihydrolipoyl dehydrogenase: lpdA; 2-oxoglutarate dehydrogenase E2 component (dihydrolipoamide succinyltransferase): odhB.
Pyruvate => Acetyl-CoA. Pyruvate + CoA + NAD+ <=> Acetyl-CoA + CO2 + NADH + H+ (R00209, EC 1.2.1.104). Catalysed by pyruvate dehydrogenase E1 component subunit alpha: pdhA (N0Q91_10535); dihydrolipoyl dehydrogenase: lpdA; pyruvate dehydrogenase E2 component (dihydrolipoyllysine-residue acetyltransferase): N0Q91_10525.
3-Methyl-2-oxobutanoic acid => 2-Methylpropanoyl-CoA. 3-Methyl-2-oxobutanoic acid + CoA + NAD+ <=> 2-Methylpropanoyl-CoA + CO2 + NADH + H+ (R01210, EC 1.2.1.25). Catalysed by dihydrolipoyl dehydrogenase: lpdA; 2-oxoisovalerate dehydrogenase E2 component (dihydrolipoyl transacylase): N0Q91_02930.
(S)-3-Methyl-2-oxopentanoic acid => (S)-2-Methylbutanoyl-CoA. (S)-3-Methyl-2-oxopentanoic acid + CoA + NAD+ <=> (S)-2-Methylbutanoyl-CoA + CO2 + NADH + H+ (R03171, EC 1.2.1.25). Catalysed by dihydrolipoyl dehydrogenase: lpdA; 2-oxoisovalerate dehydrogenase E2 component (dihydrolipoyl transacylase): N0Q91_02930.
Oxaloacetate <=> L-Aspartate. L-Aspartate + 2-Oxoglutarate <=> Oxaloacetate + L-Glutamate (R00355, EC 2.6.1.1). Catalysed by aspartate aminotransferase: N0Q91_05785, N0Q91_18150.
alpha-Isopropylmalate => (2R,3S)-3-Isopropylmalate. (2R,3S)-3-Isopropylmalate <=> alpha-Isopropylmalate (R10170, EC 4.2.1.33). Catalysed by 3-isopropylmalate/(R)-2-methylmalate dehydratase small subunit: leuD.
(2R,3S)-3-Isopropylmalate => 4-Methyl-2-oxopentanoate. (2R,3S)-3-Isopropylmalate + NAD+ <=> 4-Methyl-2-oxopentanoate + CO2 + NADH + H+ (R10052, EC 1.1.1.85). Catalysed by 3-isopropylmalate dehydrogenase: leuB.
4-Methyl-2-oxopentanoate => 3-Methylbutanoyl-CoA. 4-Methyl-2-oxopentanoate + CoA + NAD+ <=> 3-Methylbutanoyl-CoA + CO2 + NADH + H+ (R01651, EC 1.2.1.25). Catalysed by dihydrolipoyl dehydrogenase: lpdA; 2-oxoisovalerate dehydrogenase E2 component (dihydrolipoyl transacylase): N0Q91_02930.

The pathway described above: 2-Oxocarboxylic acid metabolism - Sinorhizobium prairiense
KEGG pathway spre01210
Class: Pathway map

2-Oxocarboxylic acids, also called 2-oxo acids and alpha-keto acids, are the most elementary set of metabolites that includes pyruvate (2-oxopropanoate), 2-oxobutanoate, oxaloacetate (2-oxosuccinate) and 2-oxoglutarate. This diagram illustrates the architecture of chain extension and modification reaction modules for 2-oxocarboxylic acids. The chain extension module RM001 is a tricarboxylic pathway where acetyl-CoA derived carbon is used to extend the chain length by one. The chain modification modules RM002 (including RM032) and RM033, together with a reductive amination step (RC00006 or RC00036), generate basic and branched-chain amino acids, respectively. The modification module RM030 is used in the biosynthesis of glucosinolates, a class of plant secondary metabolites, for conversion to oxime followed by addition of thio-glucose moiety. Furthermore, the chain extension from 2-oxoadipate to 2-oxosuberate is followed by coenzyme B biosynthesis in methonogenic archaea.

## Modules complete in this genome
Citrate cycle, first carbon oxidation, oxaloacetate => 2-oxoglutarate (M00010)
Leucine biosynthesis, 2-oxoisovalerate => 2-oxoisocaproate (M00432)
